Sulfolipid Biosynthesis in an organism or community that the file does not name
Subsystem of BiGG (Jingyi-Cai/OptME), a genome-scale metabolic model of an organism or community that the file does not name. It holds 14 reactions.
The model file names no subsystems; reactions are grouped by the subsystem or pathway that their identifiers have in BiGG, VMH, KEGG or MetaCyc, so a group may be only a fragment of its pathway.

1. Sulfoquinovosyl diacylglycerol-2-O-acyl transferase (20:5(5Z,8Z,11Z,14Z,17Z)/16:0)(SQDG-2-O-20:5(5Z,8Z,11Z,14Z,17Z)) (ASQ_EPA_PALM_2OEPA_h)
   1-(5Z,8Z,11Z,14Z,17Z)-Eicosapentaenoyl-sn-glycerol-3-phosphate + Sulfoquinovosyl diacylglycerol(20:5(5Z,8Z,11Z,14Z,17Z)/16:0) -> 2-O-acyl-sulfoquinovosyl diacylglycerol(20:5(5Z,8Z,11Z,14Z,17Z)/16:0/2-O-20:5(5Z,8Z,11Z,14Z,17Z)) + Glycerol 3-phosphate  (chloroplast)

2. UDP-6-sulfo-6-deoxyglucose sulfohydrolase (SQD1), EC 3.13.1.1
   H+ + Sulfite + UDPglucose -> H2O + UDP-6-sulfoquinovose  (cytosol)

3. Sulfoquinovosyltransferase  (n-C16 0) (SQD2_160)
   1,2-Diacyl-sn-glycerol (dihexadecanoyl, n-C16:0) + H2O + UDP-6-sulfoquinovose -> H+ + Sulfoquinovosyldiacylglycerol (n-C16 0) + UDP  (cytosol)

4. Sulfoquinovosyltransferase  (n-C16 1) (SQD2_161)
   1,2-Diacyl-sn-glycerol (dihexadec-9-enoyl, n-C16:1) + H2O + UDP-6-sulfoquinovose -> H+ + Sulfoquinovosyldiacylglycerol (n-C16 1) + UDP  (cytosol)

5. Sulfoquinovosyltransferase  (n-C18 1) (SQD2_181_9)
   1,2-Diacyl-sn-glycerol (dioctadec-9-enoyl, n-C18 1) + H2O + UDP-6-sulfoquinovose -> H+ + Sulfoquinovosyldiacylglycerol (n-C18 1) + UDP  (cytosol)

6. Sulfoquinovosyltransferase  (n-C18 2) (SQD2_182_9_12)
   1,2-Diacyl-sn-glycerol (dioctadec-9-12-dienoyl, n-C18 2) + H2O + UDP-6-sulfoquinovose -> H+ + Sulfoquinovosyldiacylglycerol (n-C18 2) + UDP  (cytosol)

7. Sulfoquinovosyltransferase  (n-C18 3) (SQD2_183_9_12_15)
   1,2-Diacyl-sn-glycerol (dioctadec-9-12-15-trienoyl, n-C18 3) + H2O + UDP-6-sulfoquinovose -> H+ + Sulfoquinovosyldiacylglycerol (n-C18 3) + UDP  (cytosol)

8. Sulfoquinovosyltransferase  (n-C18 3) (SQD2_183_6_9_12)
   1,2-Diacyl-sn-glycerol (dioctadec-6-9-12-trienoyl, n-C18 3) + H2O + UDP-6-sulfoquinovose -> H+ + Sulfoquinovosyldiacylglycerol (n-C18 3) + UDP  (cytosol)

9. Sulfoquinovosyltransferase  (n-C18 0) (SQD2_180)
   1,2-Diacyl-sn-glycerol (dioctadecanoyl, n-C18:0) + H2O + UDP-6-sulfoquinovose -> H+ + Sulfoquinovosyldiacylglycerol (n-C18 0) + UDP  (cytosol)

10. Sulfoquinovosyltransferase  (n-C18 1) (SQD2_181)
   1,2-Diacyl-sn-glycerol (dioctadec-11-enoyl, n-C18:1) + H2O + UDP-6-sulfoquinovose -> H+ + Sulfoquinovosyldiacylglycerol (n-C18 1) + UDP  (cytosol)

11. Sulfoquinovosyltransferase  (n-C18 4) (SQD2_184_6_9_12_15)
   1,2-Diacyl-sn-glycerol (dioctadec-6-9-12-15-tetraenoyl, n-C18 4) + H2O + UDP-6-sulfoquinovose -> H+ + Sulfoquinovosyldiacylglycerol (n-C18 4) + UDP  (cytosol)

12. Sulfoquinovosyldiacylglycerol synthase(16:0/16:0) (SQDGS_PALM_PALM)
   1,2-Diacyl-sn-glycerol (dihexadecanoyl, n-C16:0) + UDP-6-sulfoquinovose -> H+ + Sulfoquinovosyldiacylglycerol (n-C16 0) + UDP  (cytosol)

13. Sulfoquinovosyldiacylglycerol synthase(16:1(9Z)/16:0) (SQDGS_HDE_PALM)
   1,2-Diacyl-sn-glycerol(16:1(9Z)/16:0) + UDP-6-sulfoquinovose -> H+ + Sulfoquinovosyl diacylglycerol(16:1(9Z)/16:0) + UDP  (cytosol)

14. Delta-12 desaturase (16:2(9Z,12Z)/16:0)(SQDG sn-1) (SQDGD12DS_HDDE_PALM_sn1_h)
   2 Reduced ferredoxin + 2 H+ + O2 + Sulfoquinovosyl diacylglycerol(16:1(9Z)/16:0) -> 2 Oxidized ferredoxin + 2 H2O + Sulfoquinovosyl diacylglycerol(16:2(9Z,12Z)/16:0)  (chloroplast)